One subsystem of KBase model GCF_000195955.2, a genome-scale metabolic model of Mycobacterium tuberculosis H37Rv: 20 reactions and 27 genes.
The model file names no subsystems; reactions are grouped by the subsystem or pathway that their identifiers have in BiGG, VMH, KEGG or MetaCyc, so a group may be only a fragment of its pathway.

reaction | equation | compartment | EC | gene rule | PMID
ATP:L-aspartate 4-phosphotransferase | ATP + L-Aspartate <-> ADP + 4-Phospho-L-aspartate | cytosol | 2.7.2.4 | ask [Rv3709c] | -
L-Aspartate-4-semialdehyde:NADP+ oxidoreductase (phosphorylating) | NADPH + H+ + 4-Phospho-L-aspartate -> NADP + Phosphate + L-Aspartate4-semialdehyde | cytosol | 1.2.1.11 | asd [Rv3708c] | -
L-Homoserine:NAD+ oxidoreductase | NAD + L-Homoserine <-> NADH + H+ + L-Aspartate4-semialdehyde | cytosol | 1.1.1.3 | thrA [Rv1294] | -
L-Homoserine:NADP+ oxidoreductase | NADP + L-Homoserine <-> NADPH + H+ + L-Aspartate4-semialdehyde | cytosol | 1.1.1.3 | thrA [Rv1294] | -
ATP:(R)-glycerate 3-phosphotransferase | ATP + Glycerate <-> ADP + H+ + 3-Phosphoglycerate | cytosol | 2.7.1.31 | Rv2205c | -
3-Phospho-D-glycerate:NAD+ 2-oxidoreductase | NAD + 3-Phosphoglycerate <-> NADH + H+ + 3-Phosphonooxypyruvate | cytosol | 1.1.1.95 | serA2 [Rv0728c] and serA1 [Rv2996c] | -
3-Phosphoserine:2-oxoglutarate aminotransferase | 2-Oxoglutarate + phosphoserine <-> L-Glutamate + 3-Phosphonooxypyruvate | cytosol | 2.6.1.52 | serC [Rv0884c] | -
glycine:oxygen oxidoreductase (deaminating) | H2O + O2 + Glycine -> NH3 + H2O2 + Glyoxalate | cytosol | 1.4.3.19, 1.4.3.2, 1.4.3.3 | thiO [Rv0415] | -
ATP:L-homoserine O-phosphotransferase | ATP + L-Homoserine <-> ADP + H+ + O-Phospho-L-homoserine | cytosol | 2.7.1.39 | thrB [Rv1296] | -
O-phospho-L-homoserine phosphate-lyase (adding water;L-threonine-forming) | H2O + O-Phospho-L-homoserine -> Phosphate + L-Threonine | cytosol | 4.2.3.1, 4.2.99.2 | thrC [Rv1295] | -
L-threonine ammonia-lyase (2-oxobutanoate-forming) | L-Threonine -> NH3 + 2-Oxobutyrate | cytosol | 4.3.1.19 | ilvA [Rv1559] | -
O-phospho-L-serine phosphohydrolase | H2O + phosphoserine -> Phosphate + L-Serine | cytosol | 3.1.3.3 | plsC [Rv2483c] and serB1 [Rv0505c] and serB2 [Rv3042c] and Rv3661 | -
L-serine ammonia-lyase | L-Serine -> NH3 + Pyruvate | cytosol | 4.2.1.13, 4.3.1.17, 4.3.1.19 | sdaA [Rv0069c] | -
5,10-Methylenetetrahydrofolate:glycine hydroxymethyltransferase | H2O + Glycine + 5-10-Methylenetetrahydrofolate <-> L-Serine + Tetrahydrofolate | cytosol | 2.1.2.1 | glyA1 [Rv1093] and glyA2 [Rv0070c] | -
L-serine hydro-lyase [adding 1-C-(indol-3-yl)glycerol 3-phosphate; L-tryptophan and glyceraldehyde-3-phosphate-forming] | L-Serine + Indoleglycerol phosphate -> H2O + L-Tryptophan + Glyceraldehyde3-phosphate | cytosol | 4.2.1.20 | trpB [Rv1612] and trpA [Rv1613] | -
S-aminomethyldihydrolipoylprotein:(6S)-tetrahydrofolate aminomethyltransferase (ammonia-forming) | Tetrahydrofolate + S-Aminomethyldihydrolipoylprotein -> NH3 + 5-10-Methylenetetrahydrofolate + Dihydrolipolprotein | cytosol | 2.1.2.10 | gcvT [Rv2211c] and gcvH [Rv1826] | -
dihydrolipoylprotein:NAD+ oxidoreductase | NAD + Dihydrolipolprotein <-> NADH + H+ + Lipoylprotein | cytosol | 1.8.1.4 | (lpdA [Rv3303c] and lpdC [Rv0462]) or (gcvB [Rv1832] and gcvH [Rv1826]) or gcvH [Rv1826] | -
glycine:lipoylprotein oxidoreductase (decarboxylating and acceptor-aminomethylating) | Glycine + H+ + Lipoylprotein -> CO2 + S-Aminomethyldihydrolipoylprotein | cytosol | 1.4.4.2 | gcvB [Rv1832] | -
L-cystathionine cysteine-lyase (deaminating; 2-oxobutanoate-forming) | H2O + Cystathionine -> NH3 + L-Cysteine + 2-Oxobutyrate | cytosol | 4.4.1.1 | metB [Rv1079] | -
choline dehydrogenase | NAD + Choline <-> NADH + H+ + Betaine aldehyde | cytosol | 1.1.1.1 | Rv1279 | -

Genes: sdaA, lpdA, lpdC, gcvB, gcvH, ask, Rv2205c, glyA1, glyA2, thiO, thrA, asd, ilvA, thrB, plsC, serB1, serB2, Rv3661, thrC, serA2, serA1, gcvT, metB, Rv1279, trpB, trpA, serC

Subsystem: Glycine, serine and threonine metabolism